beta-Alanine metabolism in Helicobacter pylori (strain F30)
Subsystem of Path2Models BMID000000142152, a genome-scale metabolic model of Helicobacter pylori (strain F30). It holds 3 reactions and 3 genes.
The model assigns no subsystems; reactions are grouped by the KEGG pathway of their KEGG reaction, so a group may be only a fragment of its pathway. Arrows are two-way because the pipeline did not curate directions.

1. S-adenosylmethioninamine:spermidine 3-aminopropyltransferase, EC 2.5.1.16, 2.5.1.22
   H(+) + 5'-S-methyl-5'-thioadenosine + spermine(4+) <-> spermidine(3+) + S-adenosylmethioninaminium  (intracellular)
   Genes: HPF30_0498

2. (R)-Pantoate:beta-alanine ligase (AMP-forming), EC 6.3.2.1
   H(+) + diphosphate(3-) + AMP + (R)-pantothenate <-> beta-alanine zwitterion + ATP + (R)-pantoate  (intracellular)
   Genes: HPF30_0006

3. L-aspartate 1-carboxy-lyase (beta-alanine-forming), EC 4.1.1.11, 4.1.1.15
   H(+) + L-aspartate(1-) <-> CO(2) + beta-alanine zwitterion  (intracellular)
   Genes: HPF30_1263